Transport, ABC system in an organism or community that the file does not name
Subsystem of lane122s000607_bin.3.o (franciscozorrilla/soil_auxo), a genome-scale metabolic model of an organism or community that the file does not name. It holds 3 reactions.
The model file names no subsystems; reactions are grouped by the subsystem or pathway that their identifiers have in BiGG, VMH, KEGG or MetaCyc, so a group may be only a fragment of its pathway.

1. Cadaverine transport via ABC system  periplasm
   1,5-Diaminopentane [periplasm] + ATP [cytosol] + H2O [cytosol] => 1,5-Diaminopentane [cytosol] + ADP [cytosol] + H+ [cytosol] + Phosphate [cytosol]

2. L oxoproline transport via ABC system
   5-Oxoproline [periplasm] + ATP [cytosol] + H2O [cytosol] => 5-Oxoproline [cytosol] + ADP [cytosol] + H+ [cytosol] + Phosphate [cytosol]

3. Pentanesulfonate transport via ABC system  periplasm
   ATP [cytosol] + H2O [cytosol] + Pentanesulfonate [periplasm] => ADP [cytosol] + H+ [cytosol] + Pentanesulfonate [cytosol] + Phosphate [cytosol]